One subsystem of Gut microbiome atlas model msp_0030, a genome-scale metabolic model of Klebsiella pneumoniae (metagenomic species pangenome msp_0030): 11 reactions.
The model file names no subsystems; reactions are grouped by the subsystem or pathway that their identifiers have in BiGG, VMH, KEGG or MetaCyc, so a group may be only a fragment of its pathway.

- H2O + Phosphoethanolamine -> Phosphate + NH3 + H+ + Acetaldehyde in the cytosol. Ethanolamine-phosphate phospho-lyase (deaminating) (EC 4.2.3.2), no gene assigned.
- H2O + Glycerophosphocholine -> Glycerol-3-phosphate + Choline in the cytosol. sn-Glycero-3-phosphocholine glycerophosphohydrolase (EC 3.1.4.2, 3.1.4.46), no gene assigned.
- FAD + Glycerol-3-phosphate <-> Glycerone-phosphate + FADH2 in the cytosol. sn-Glycerol-3-phosphate:(acceptor) 2-oxidoreductase (EC 1.1.99.5), no gene assigned.
- NADH + H+ + Glycerone-phosphate -> NAD + Glycerol-3-phosphate in the cytosol. sn-Glycerol-3-phosphate:NAD+ 2-oxidoreductase (EC 1.1.1.8, 1.1.1.94, 1.1.1.261), no gene assigned.
- CTP + Glycerol-3-phosphate <-> PPi + CDPglycerol in the cytosol. CTP:sn-glycerol-3-phosphate cytidylyltransferase (EC 2.7.7.39), no gene assigned.
- Glycerol-3-phosphate + CDP-diacylglycerol -> CMP + Phosphatidylglycerophosphate in the cytosol. CDPdiacylglycerol:sn-glycerol-3-phosphate 3-phosphatidyltransferase (EC 2.7.8.5), no gene assigned.
- H2O + Phosphatidylglycerophosphate -> Phosphate + H+ + Phosphatidylglycerol in the cytosol. Phosphatidylglycerophosphate phosphohydrolase (EC 3.1.3.27), no gene assigned.
- 2 Phosphatidylglycerol <-> Glycerol + Cardiolipin in the cytosol. cardiolipin synthase (EC 2.7.8.-), no gene assigned.
- H2O + Glycerophosphoethanolamine -> Glycerol-3-phosphate + Aminoethanol in the cytosol. sn-Glycero-3-phosphoethanolamine glycerophosphohydrolase (EC 3.1.4.2, 3.1.4.46), no gene assigned.
- CTP + Phosphocholine <-> PPi + CDPcholine in the cytosol. CTP:choline-phosphate cytidylyltransferase (EC 2.7.7.15), no gene assigned.
- CTP + 1,2-diacyl-sn-glycerol 3-phosphate <-> PPi + CDP-diacylglycerol in the cytosol. CTP:phosphatidate cytidyltransferase (EC 2.7.7.41), no gene assigned.

Subsystem: Glycerophospholipid metabolism